KBase model GCF_000227745.2: Glycolysis / Gluconeogenesis
Organism: Thiocystis violascens DSM 198
18 reactions and 23 genes.
The model file names no subsystems; reactions are grouped by the subsystem or pathway that their identifiers have in BiGG, VMH, KEGG or MetaCyc, so a group may be only a fragment of its pathway.

1. ATP:pyruvate 2-O-phosphotransferase, EC 2.7.1.40
   ATP + Pyruvate <-> ADP + Phosphoenolpyruvate + H+  (cytosol)
   Genes: THIVI_RS11330 and THIVI_RS11710

2. 2-phospho-D-glycerate hydro-lyase (phosphoenolpyruvate-forming), EC 4.2.1.11
   2-Phospho-D-glycerate <-> H2O + Phosphoenolpyruvate  (cytosol)
   Genes: THIVI_RS19210

3. D-Glyceraldehyde-3-phosphate:NAD+ oxidoreductase(phosphorylating), EC 1.2.1.12, 1.2.1.59
   NAD + Phosphate + Glyceraldehyde3-phosphate <-> NADH + H+ + 1,3-Bisphospho-D-glycerate  (cytosol)
   Genes: THIVI_RS11355

4. ATP:3-phospho-D-glycerate 1-phosphotransferase, EC 2.7.2.3
   ATP + 3-Phosphoglycerate <-> ADP + 1,3-Bisphospho-D-glycerate  (cytosol)
   Genes: THIVI_RS11335

5. 3-Phospho-D-glyceroyl phosphate phosphohydrolase, EC 3.6.1.7
   H2O + 1,3-Bisphospho-D-glycerate -> Phosphate + H+ + 3-Phosphoglycerate  (cytosol)
   Genes: THIVI_RS05525

6. 2-Phospho-D-glycerate 2,3-phosphomutase, EC 5.4.2.1, 5.4.2.11, 5.4.2.12
   2-Phospho-D-glycerate <-> 3-Phosphoglycerate  (cytosol)
   Genes: THIVI_RS20920

7. GTP:oxaloacetate carboxy-lyase (adding GTP;phosphoenolpyruvate-forming), EC 4.1.1.32
   Oxaloacetate + GTP -> CO2 + GDP + Phosphoenolpyruvate  (cytosol)
   Genes: THIVI_RS01150

8. D-glyceraldehyde-3-phosphate aldose-ketose-isomerase, EC 5.3.1.1
   Glyceraldehyde3-phosphate <-> Glycerone-phosphate  (cytosol)
   Genes: THIVI_RS18890

9. glycogen synthase (ADPGlc), EC 2.4.1.21
   ADPglucose + glycogen(n-1) <-> ADP + Glycogen  (cytosol)
   Genes: THIVI_RS21685 and THIVI_RS15885 and THIVI_RS00510

10. Acetate:CoA ligase (AMP-forming), EC 6.2.1.1
   ATP + CoA + Acetate <-> PPi + AMP + Acetyl-CoA + H+  (cytosol)
   Genes: THIVI_RS01185 and THIVI_RS14910

11. acetyl-CoA:enzyme N6-(dihydrolipoyl)lysine S-acetyltransferase, EC 2.3.1.12
   Acetyl-CoA + Dihydrolipoamide <-> CoA + S-Acetyldihydrolipoamide  (cytosol)
   Genes: THIVI_RS16515

12. 2-(alpha-Hydroxyethyl)thiamine diphosphate:lipoamide, EC 1.2.4.1
   Lipoamide + 2-Hydroxyethyl-ThPP <-> TPP + S-Acetyldihydrolipoamide  (cytosol)
   Genes: THIVI_RS16520

13. pyruvate:thiamin diphosphate acetaldehydetransferase (decarboxylating), EC 1.2.4.1, 2.2.1.6, 4.1.1.1
   Pyruvate + TPP + H+ -> CO2 + 2-Hydroxyethyl-ThPP  (cytosol)
   Genes: (THIVI_RS10370 and THIVI_RS04895 and THIVI_RS04890) or THIVI_RS16520

14. alpha-D-Glucose 1-phosphate 1,6-phosphomutase, EC 5.4.2.2, 5.4.2.5
   Glucose-1-phosphate <-> D-glucose-6-phosphate  (cytosol)
   Genes: THIVI_RS03010

15. alpha-D-Glucose 6-phosphate ketol-isomerase, EC 5.1.3.15, 5.3.1.9
   D-glucose-6-phosphate <-> beta-D-Glucose 6-phosphate  (cytosol)
   Genes: THIVI_RS00525

16. beta-D-Glucose 6-phosphate ketol-isomerase, EC 5.3.1.9
   beta-D-Glucose 6-phosphate <-> D-fructose-6-phosphate  (cytosol)
   Genes: THIVI_RS00525

17. ATP:beta-D-glucose 6-phosphotransferase, EC 2.7.1.1, 2.7.1.2
   ATP + beta-D-Glucose <-> ADP + H+ + beta-D-Glucose 6-phosphate  (cytosol)
   Genes: THIVI_RS22140

18. D-glucose 1-epimerase, EC 5.1.3.3
   D-Glucose <-> beta-D-Glucose  (cytosol)
   Genes: THIVI_RS03605

Genes: THIVI_RS16520, THIVI_RS11330, THIVI_RS11710, THIVI_RS11355, THIVI_RS01150, THIVI_RS00525, THIVI_RS18890, THIVI_RS21685, THIVI_RS15885, THIVI_RS00510, THIVI_RS16515, THIVI_RS22140, THIVI_RS11335, THIVI_RS20920, THIVI_RS05525, THIVI_RS10370, THIVI_RS04895, THIVI_RS04890, THIVI_RS19210, THIVI_RS01185, THIVI_RS14910, THIVI_RS03010, THIVI_RS03605